Terpenoid backbone biosynthesis in an organism or community that the file does not name
Subsystem of SRR9275397.asm1 (Gibbons-Lab/2021_microbiome_course_data), a genome-scale metabolic model of an organism or community that the file does not name. It holds 4 reactions and 3 genes.
The model file names no subsystems; reactions are grouped by the subsystem or pathway that their identifiers have in BiGG, VMH, KEGG or MetaCyc, so a group may be only a fragment of its pathway.

1. Geranylgeranyltranstransferase, EC 2.5.1.81
   Geranylgeranyl diphosphate + Isopentenyl diphosphate => All trans Pentaprenyl diphosphate + Diphosphate  (cytosol)
   Genes: k141_134_256 or k141_35_30

2. Trans pentaprenyltranstransferase, EC 2.5.1.-
   Isopentenyl diphosphate + All trans Pentaprenyl diphosphate => All trans Hexaprenyl diphosphate + Diphosphate  (cytosol)
   Genes: k141_35_30

3. MECDPDH4E
   2-C-methyl-D-erythritol 2,4-cyclodiphosphate + Reduced ferredoxin + H+ <=> Oxidized ferredoxin + 1-hydroxy-2-methyl-2-(E)-butenyl 4-diphosphate + H2O  (cytosol)
   Genes: k141_40_16

4. 2C-methyl-D-erythritol 2,4 cyclodiphosphate dehydratase
   2-C-methyl-D-erythritol 2,4-cyclodiphosphate + NADPH => 1-hydroxy-2-methyl-2-(E)-butenyl 4-diphosphate + H2O + NADP+  (cytosol)
   Genes: k141_40_16

Genes: k141_134_256, k141_35_30, k141_40_16